N10-formyl-tetrahydrofolate biosynthesis in an organism or community that the file does not name
Subsystem of DF (cumbof/muODE), a genome-scale metabolic model of an organism or community that the file does not name. It holds 13 reactions and 7 genes.

1. 5,6,7,8-Tetrahydrofolate:NAD+ oxidoreductase (rxn00684_c0), EC 1.5.1.3
   NAD + Tetrahydrofolate <=> H+ + NADH + Dihydrofolate  (cytosol)
   Genes: CP102279_1_1210

2. 5,6,7,8-Tetrahydrofolate:NADP+ oxidoreductase (rxn00686_c0), EC 1.5.1.3
   NADP + Tetrahydrofolate <=> H+ + NADPH + Dihydrofolate  (cytosol)
   Genes: CP102279_1_1210

3. Dihydrofolate:NAD+ oxidoreductase (rxn01601_c0), EC 1.5.1.3
   NAD + Dihydrofolate <=> H+ + NADH + Folate  (cytosol)
   Genes: CP102279_1_1210

4. Dihydrofolate:NADP+ oxidoreductase (rxn01602_c0), EC 1.5.1.3
   H+ + NADPH + Folate => NADP + Dihydrofolate  (cytosol)
   Genes: CP102279_1_1210

5. 5,6,7,8-tetrahydrofolate:NADP+ oxidoreductase (rxn12649_c0), EC 1.5.1.3
   2 H+ + 2 NADPH + Folate => 2 NADP + Tetrahydrofolate  (cytosol)
   Genes: CP102279_1_1210

6. 5,10-Methylenetetrahydrofolate:glycine hydroxymethyltransferase (rxn00692_c0), EC 2.1.2.1
   H2O + Glycine + 5-10-Methylenetetrahydrofolate <=> L-Serine + Tetrahydrofolate  (cytosol)
   Genes: CP102279_1_1154 or CP102279_1_23

7. 5,10-methylenetetrahydromethanopterin:glycine hydroxymethyltransferase (rxn15964_c0), EC 2.1.2.1
   L-Serine + H4MPT => H2O + Glycine + 5,10-Methylenetetrahydromethanopterin  (cytosol)
   Genes: CP102279_1_1154 or CP102279_1_23 Closed in the default model.

8. glycine synthase (rxn00908_c0), EC 1.4.4.2
   NAD + Glycine + Tetrahydrofolate => CO2 + NH3 + NADH + 5-10-Methylenetetrahydrofolate  (cytosol)
   Genes: CP102279_1_2182 or CP102279_1_26

9. 5,10-methylenetetrahydrofolate:NADP+ oxidoreductase (rxn00907_c0), EC 1.5.1.5
   NADP + 5-10-Methylenetetrahydrofolate <=> NADPH + 5-10-Methenyltetrahydrofolate  (cytosol)
   Genes: CP102279_1_1948

10. 5,10-Methenyltetrahydrofolate 5-hydrolase(decyclizing) (rxn01211_c0), EC 3.5.4.9
   H2O + 5-10-Methenyltetrahydrofolate <=> H+ + 10-Formyltetrahydrofolate  (cytosol)
   Genes: CP102279_1_1948

11. 5,10-Methylenetetrahydrofolate:dUMP C-methyltransferase (rxn01520_c0), EC 2.1.1.45
   5-10-Methylenetetrahydrofolate + dUMP => Dihydrofolate + dTMP  (cytosol)
   Genes: CP102279_1_1209

12. TMDSf (rxn11007_c0), EC 2.1.1.45
   5-10-Methylenetetrahydrofolate + dUMP + FMNH2 <=> H+ + FMN + Tetrahydrofolate + dTMP  (cytosol)
   Genes: CP102279_1_1209

13. 5,6,7,8-Tetrahydrofolate:NAD+ oxidoreductase (rxn14120_c0), EC 1.5.1.3
   2 H+ + 2 NADH + Folate => 2 NAD + Tetrahydrofolate  (cytosol)
   Genes: CP102279_1_1210

Genes: CP102279_1_1210, CP102279_1_1154, CP102279_1_23, CP102279_1_1948, CP102279_1_2182, CP102279_1_26, CP102279_1_1209